Sphingomonas_sp_MAG_02_testmultiplegenomes (TheMEMOLab/SalmonMicrobialGenomeAtlas_SMGA): Folate biosynthesis
Organism: an organism or community that the file does not name
12 reactions and 13 genes.
The model file names no subsystems; reactions are grouped by the subsystem or pathway that their identifiers have in BiGG, VMH, KEGG or MetaCyc, so a group may be only a fragment of its pathway.

reaction | equation | compartment | EC | gene rule | PMID
R_rxn00302: GTP 8 9 hydrolase | H2O + GTP => Formamidopyrimidine nucleoside triphosphate | cytosol | 3.5.4.16 | Sphingomonas_sp._MAG_02__testmultiplegenomes.RAST.CDS.1281 | -
R_rxn03419: formamidopyrimidine nucleoside triphosphate amidohydrolase | H2O + Formamidopyrimidine nucleoside triphosphate <=> H+ + Formate + 2,5-Diaminopyrimidine nucleoside triphosphate | cytosol | 3.5.4.16 | Sphingomonas_sp._MAG_02__testmultiplegenomes.RAST.CDS.1281 | -
R_rxn03421: 2 5 Diaminopyrimidine nucleoside triphosphate mutase | 2,5-Diaminopyrimidine nucleoside triphosphate <=> 2,5-Diamino-6-(5-triphosphoryl-3,4-trihydroxy-2-oxopentyl)- amino-4-oxopyrimidine | cytosol | 3.5.4.16 | Sphingomonas_sp._MAG_02__testmultiplegenomes.RAST.CDS.1281 | -
R_rxn03174: 2 Amino 4 hydroxy 6 erythro 1 2 3 trihydroxypropyl dihydropteridine triphosphate hydrolase | 2,5-Diamino-6-(5-triphosphoryl-3,4-trihydroxy-2-oxopentyl)- amino-4-oxopyrimidine => H2O + 2-Amino-4-hydroxy-6-(erythro-1,2,3-trihydroxypropyl)dihydropteridine triphosphate | cytosol | 3.5.4.16 | Sphingomonas_sp._MAG_02__testmultiplegenomes.RAST.CDS.1281 | -
R_rxn03167: 2 Amino 4 hydroxy 6 erythro 1 2 3 trihydroxypropyl dihydropteridine triphosphate phosphohydrolase alkaline optimum | 3 H2O + 2-Amino-4-hydroxy-6-(erythro-1,2,3-trihydroxypropyl)dihydropteridine triphosphate => 3 H+ + 3 Phosphate + Dihydroneopterin | cytosol | 3.1.3.1 | (Sphingomonas_sp._MAG_02__testmultiplegenomes.RAST.CDS.671 or Sphingomonas_sp._MAG_02__testmultiplegenomes.RAST.CDS.3302 or Sphingomonas_sp._MAG_02__testmultiplegenomes.RAST.CDS.1165) or Sphingomonas_sp._MAG_02__testmultiplegenomes.RAST.CDS.1837 | -
R_rxn02504: 2 amino 4 hydroxy 6 D erythro 1 2 3 trihydroxypropyl 7 8 dihydropteridine glycolaldehyde lyase | Dihydroneopterin <=> 6-hydroxymethyl dihydropterin + Glycolaldehyde | cytosol | 4.1.2.25 | Sphingomonas_sp._MAG_02__testmultiplegenomes.RAST.CDS.1178 or Sphingomonas_sp._MAG_02__testmultiplegenomes.RAST.CDS.1279 | -
R_rxn02200: 2 amino 4 hydroxy 6 hydroxymethyl 7 8 dihydropteridine 4 aminobenzoate 2 amino 4 hydroxydihydropteridine 6 methenyltransferase | 4-Aminobenzoate + 6-hydroxymethyl dihydropterin <=> H2O + Dihydropteroate | cytosol | 2.5.1.15 | Sphingomonas_sp._MAG_02__testmultiplegenomes.RAST.CDS.3216 or Sphingomonas_sp._MAG_02__testmultiplegenomes.RAST.CDS.834 | -
R_rxn01603: 7 8 dihydropteroate L glutamate ligase ADP forming | ATP + L-Glutamate + Dihydropteroate => H+ + ADP + Phosphate + 7,8-Dihydrofolate | cytosol | 6.3.2.12, 6.3.2.17 | (Sphingomonas_sp._MAG_02__testmultiplegenomes.RAST.CDS.678 or Sphingomonas_sp._MAG_02__testmultiplegenomes.RAST.CDS.2489) and (Sphingomonas_sp._MAG_02__testmultiplegenomes.RAST.CDS.2489 or Sphingomonas_sp._MAG_02__testmultiplegenomes.RAST.CDS.678) | -
R_rxn02503: ATP 2 amino 4 hydroxy 6 hydroxymethyl 7 8 dihydropteridine 6 pyrophosphotransferase | ATP + 6-hydroxymethyl dihydropterin => H+ + AMP + 6-hydroxymethyl-dihydropterin pyrophosphate | cytosol | 2.7.6.3 | Sphingomonas_sp._MAG_02__testmultiplegenomes.RAST.CDS.834 | -
R_rxn02201: 2 amino 4 hydroxy 6 hydroxymethyl 7 8 dihydropteridine diphosphate 4 aminobenzoate 2 amino 4 hydroxydihydropteridine 6 methenyltransferase | 4-Aminobenzoate + 6-hydroxymethyl-dihydropterin pyrophosphate => H+ + Diphosphate + Dihydropteroate | cytosol | 2.5.1.15 | Sphingomonas_sp._MAG_02__testmultiplegenomes.RAST.CDS.3216 or Sphingomonas_sp._MAG_02__testmultiplegenomes.RAST.CDS.834 | -
R_rxn01257: chorismate L glutamine aminotransferase | L-Glutamine + Chorismate <=> L-Glutamate + 4-amino-4-deoxychorismate | cytosol | 2.6.1.85 | Sphingomonas_sp._MAG_02__testmultiplegenomes.RAST.CDS.133 or Sphingomonas_sp._MAG_02__testmultiplegenomes.RAST.CDS.2364 | -
R_rxn03841: 4 amino 4 deoxychorismate pyruvate lyase | 4-amino-4-deoxychorismate => H+ + Pyruvate + 4-Aminobenzoate | cytosol | 4.1.3.38 | Sphingomonas_sp._MAG_02__testmultiplegenomes.RAST.CDS.2364 | -

Genes: Sphingomonas_sp._MAG_02__testmultiplegenomes.RAST.CDS.1281, Sphingomonas_sp._MAG_02__testmultiplegenomes.RAST.CDS.133, Sphingomonas_sp._MAG_02__testmultiplegenomes.RAST.CDS.2364, Sphingomonas_sp._MAG_02__testmultiplegenomes.RAST.CDS.678, Sphingomonas_sp._MAG_02__testmultiplegenomes.RAST.CDS.2489, Sphingomonas_sp._MAG_02__testmultiplegenomes.RAST.CDS.3216, Sphingomonas_sp._MAG_02__testmultiplegenomes.RAST.CDS.834, Sphingomonas_sp._MAG_02__testmultiplegenomes.RAST.CDS.1178, Sphingomonas_sp._MAG_02__testmultiplegenomes.RAST.CDS.1279, Sphingomonas_sp._MAG_02__testmultiplegenomes.RAST.CDS.671, Sphingomonas_sp._MAG_02__testmultiplegenomes.RAST.CDS.3302, Sphingomonas_sp._MAG_02__testmultiplegenomes.RAST.CDS.1165, Sphingomonas_sp._MAG_02__testmultiplegenomes.RAST.CDS.1837